One subsystem of 1118057.3 (emmamglass/ProbioticsAndWomensHealth), a genome-scale metabolic model of Peptoniphilus grossensis ph5: 8 reactions and 12 genes.
The model file names no subsystems; reactions are grouped by the subsystem or pathway that their identifiers have in BiGG, VMH, KEGG or MetaCyc, so a group may be only a fragment of its pathway.
The model names genes by KEGG entries, such as phar:NCTC13077_01146. These are probably homologs, not this organism's own genes.

1. ATP:5-fluorouridine 5'-phosphotransferase, EC 2.7.1.48
   5-Fluorouridine + ATP ⇌ 5-Fluorouridine monophosphate + ADP + H+  (cytosol)
   Genes: phar:NCTC13077_01146 or synd:KR52_08840

2. ATP:5-fluorodeoxyuridine 5'-phosphotransferase, EC 2.7.1.21
   Floxuridine + ATP ⇌ 5-Fluorodeoxyuridine monophosphate + ADP + H+  (cytosol)
   Genes: phar:NCTC13077_00777

3. 5'-deoxy-5-fluorocytidine aminohydrolase, EC 3.5.4.5
   5'-Deoxy-5-fluorocytidine + H2O + H+ ⇌ Doxifluridine + NH3  (cytosol)
   Genes: phar:NCTC13077_00954 or sagp:V193_04415 or spi:MGAS10750_Spy1706

4. 6-Methylthiopurine 5'-Monophosphate Ribonucleotide:Diphosphate Phospho-D-Ribosyltransferase, EC 2.4.2.8
   6-Methylmercaptopurine + PRPP ⇌ 6-Methylthioinosine-5'-monophosphate + PPi + H+  (cytosol)
   Genes: phar:NCTC13077_01339 or phar:NCTC13077_00496

5. 6-Thioinosine 5'-Monophosphate:Diphosphate Phospho-D-Ribosyltransferase, EC 2.4.2.8
   Mercaptopurine + PRPP ⇌ 6-Thioinosine 5'-monophosphate + PPi + H+  (cytosol)
   Genes: phar:NCTC13077_01339 or phar:NCTC13077_00496

6. 6-thioinosine 5'-monophosphate:NAD+ oxidoreductase, EC 1.1.1.205
   6-Thioinosine 5'-monophosphate + H2O + NAD ⇌ 6-Thioxanthine 5'-monophosphate + NADH + H+  (cytosol)
   Genes: phar:NCTC13077_00567 or aeu:ACEE_04165 or nct:NMSP_0190

7. 6-Thioxanthine 5'-Monophosphate:L-Glutamine Amido-Ligase (Amp-Forming), EC 6.3.5.2
   H2O + ATP + L-Glutamine + 6-Thioxanthine 5'-monophosphate ⇌ 6-Thioguanosine monophosphate + PPi + AMP + L-Glutamate + 3 H+  (cytosol)
   Genes: phar:NCTC13077_01296

8. 6-Thioguanosine Monophosphate:Diphosphate Phospho-D-Ribosyltransferase, EC 2.4.2.8
   Thioguanine + PRPP ⇌ 6-Thioguanosine monophosphate + PPi + H+  (cytosol)
   Genes: phar:NCTC13077_01339 or phar:NCTC13077_00496

Subsystem: Drug metabolism - other enzymes